One subsystem of AGORA2 Escherichia coli DEC11A, a genome-scale metabolic model of Escherichia coli DEC11A, version 2.01: 20 reactions and 17 genes.

- Glyceraldehyde 3-phosphate + H+ + Pyruvate => CO2 + 1-deoxy-D-xylulose 5-phosphate in the cytosol. 1-deoxy-D-xylulose 5-phosphate synthase (EC 4.1.3.37), encoded by 868186.3.339.peg.
- 1-deoxy-D-xylulose 5-phosphate + H+ + NADPH <=> 2-C-methyl-D-erythritol 4-phosphate + NADP+ in the cytosol. 1-deoxy-D-xylulose reductoisomerase, reversible (EC 1.1.1.267), encoded by BE91_RS23495 or WP_000811923.1.
- 2-C-methyl-D-erythritol 4-phosphate + CTP + H+ => 4-(cytidine 5-diphospho)-2-C-methyl-D-erythritol + Diphosphate in the cytosol. 2-C-methyl-D-erythritol 4-phosphate cytidylyltransferase (EC 2.7.7.60), encoded by BE91_RS09550 or WP_000246138.1.
- 4-(cytidine 5-diphospho)-2-C-methyl-D-erythritol + ATP => 2-phospho-4-(cytidine 5-diphospho)-2-C-methyl-D-erythritol + ADP + H+ in the cytosol. 4-(cytidine 5-diphospho)-2-C-methyl-D-erythritol kinase (EC 2.7.1.148), encoded by BE91_RS17490.
- 2-phospho-4-(cytidine 5-diphospho)-2-C-methyl-D-erythritol => 2-C-methyl-D-erythritol 2,4-cyclodiphosphate + CMP in the cytosol. 2-C-methyl-D-erythritol 2,4-cyclodiphosphate synthase (EC 4.6.1.12), encoded by BE91_RS09555 or WP_001219242.1.
- 2-C-methyl-D-erythritol 2,4-cyclodiphosphate + NADH => 1-hydroxy-2-methyl-2-(E)-butenyl 4-diphosphate + H2O + NAD+ in the cytosol. 2C-methyl-D-erythritol 2,4 cyclodiphosphate dehydratase (EC 1.17.7.1), encoded by BE91_RS11005.
- 1-hydroxy-2-methyl-2-(E)-butenyl 4-diphosphate + H+ + NADH => Dimethylallyl diphosphate + H2O + NAD+ in the cytosol. 1-hydroxy-2-methyl-2-(E)-butenyl 4-diphosphate reductase (dmpp) (EC 1.17.1.2), encoded by WP_001166395.1 or BE91_RS00580.
- Aspulvinone E + 2 Dimethylallyl diphosphate <=> Aspulvinone H + 2 Diphosphate in the cytosol. Dimethylallyl-diphosphate:aspulvinone-E dimethylallyltransferase, encoded by BE91_RS02505.
- 1-hydroxy-2-methyl-2-(E)-butenyl 4-diphosphate + H+ + NADPH <=> Dimethylallyl diphosphate + H2O + NADP+ in the cytosol. 4-hydroxy-3-methylbut-2-enyl diphosphate reductase (NADP), reversible (EC 1.17.1.2), encoded by BE91_RS00580 or WP_001166395.1.
- Dimethylallyl diphosphate + Leachianone G <=> Diphosphate + Sophoraflavanone G in the cytosol. dimethylallyl-diphosphate:leachianone-G 2-dimethylallyltransferase, encoded by BE91_RS01850.
- Dimethylallyl diphosphate + Naringenin <=> Flavaprenin + Diphosphate in the cytosol. dimethylallyl-diphosphate:naringenin 8-dimethylallyltransferase, encoded by BE91_RS03105.
- 1-hydroxy-2-methyl-2-(E)-butenyl 4-diphosphate + H+ + NADH => H2O + Isopentenyl diphosphate + NAD+ in the cytosol. 1-hydroxy-2-methyl-2-(E)-butenyl 4-diphosphate reductase (ipdp) (EC 1.17.1.2), encoded by BE91_RS00580 or WP_001166395.1.
- 2-trans,6-trans,10-trans-geranylgeranyl diphosphate(3-) + Isopentenyl diphosphate => all-trans-Pentaprenyl diphosphate + Diphosphate in the cytosol. geranylgeranyltranstransferase (EC 2.5.1.81), encoded by BE91_RS06730 or WP_001047340.1.
- Isopentenyl diphosphate + all-trans-Pentaprenyl diphosphate => all-trans-Hexaprenyl diphosphate + Diphosphate in the cytosol. trans-pentaprenyltranstransferase (EC 2.5.1.90), encoded by BE91_RS06730 or WP_001047340.1.
- all-trans-Hexaprenyl diphosphate + Isopentenyl diphosphate => all-trans-Heptaprenyl diphosphate + Diphosphate in the cytosol. trans-hexaprenyltranstransferase (EC 2.5.1.30), encoded by WP_001047340.1 or BE91_RS06730.
- all-trans-Heptaprenyl diphosphate + Isopentenyl diphosphate => all-trans-Octaprenyl diphosphate + Diphosphate in the cytosol. all-trans-Heptaprenyltransferase (EC 2.5.1.90), encoded by WP_001047340.1 or BE91_RS06730.
- Farnesyl diphosphate + 4 Isopentenyl diphosphate => all-trans-Heptaprenyl diphosphate + 4 Diphosphate in the cytosol. prenyl transferase (EC 2.5.1.30), no gene assigned.
- 1-hydroxy-2-methyl-2-(E)-butenyl 4-diphosphate + H+ + NADPH => H2O + Isopentenyl diphosphate + NADP+ in the cytosol. isopentenyl-diphosphateNAD(P)+ oxidoreductase (EC 1.17.1.2), encoded by WP_001166395.1 or BE91_RS00580.
- H2O + O2 + Prenyl-L-cysteine => L-cysteine + Hydrogen peroxide + Prenal in the cytosol. S-prenyl-L-cysteine:oxygen oxidoreductase, encoded by WP_001295196.1.
- 4-hydroxybenzoate + all-trans-Nonaprenyl diphosphate; solanesyl diphosphate <=> Nonaprenyl-4-hydroxybenzoate + Diphosphate in the cytosol. solanesyl-diphosphate:4-hydroxybenzoate nonaprenyltransferase, encoded by BE91_RS02505.

Subsystem: Terpenoid backbone biosynthesis